Cardiolipin Biosynthesis CL(18:2(9Z,12Z)/16:0/18:4(6Z,9Z,12Z,15Z)/18:2(9Z,12Z)) (SMP0216914)

Organism: Homo sapiens
Category: Metabolic

Description:
Cardiolipin (CL) is an important component of the inner mitochondrial membrane where it constitutes about 20% of the total lipid composition. It is essential for the optimal function of numerous enzymes that are involved in mitochondrial energy metabolism (Wikipedia). Cardiolipin biosynthesis occurs mainly in the mitochondria, but there also exists an alternative synthesis route for CDP-diacylglycerol that takes place in the endoplasmic reticulum. This second route may supplement this pathway. All membrane-localized enzymes are coloured dark green in the image. First, dihydroxyacetone phosphate (or glycerone phosphate) from glycolysis is used by the cytosolic enzyme glycerol-3-phosphate dehydrogenase [NAD(+)] to synthesize sn-glycerol 3-phosphate. Second, the mitochondrial outer membrane enzyme glycerol-3-phosphate acyltransferase esterifies an acyl-group to the sn-1 position of sn-glycerol 3-phosphate to form 1-acyl-sn-glycerol 3-phosphate (lysophosphatidic acid or LPA). Third, the enzyme 1-acyl-sn-glycerol-3-phosphate acyltransferase converts LPA into phosphatidic acid (PA or 1,2-diacyl-sn-glycerol 3-phosphate) by esterifying an acyl-group to the sn-2 position of the glycerol backbone. PA is then transferred to the inner mitochondrial membrane to continue cardiolipin synthesis. Fourth, magnesium-dependent phosphatidate cytidylyltransferase catalyzes the conversion of PA into CDP-diacylglycerol. Fifth, CDP-diacylglycerol--glycerol-3-phosphate 3-phosphatidyltransferase synthesizes phosphatidylglycerophosphate (PGP). Sixth, phosphatidylglycerophosphatase and protein-tyrosine phosphatase dephosphorylates PGP to form phosphatidylglycerol (PG). Last, cardiolipin synthase catalyzes the synthesis of cardiolipin by transferring a phosphatidyl group from a second CDP-diacylglycerol to PG. It requires a divalent metal cation cofactor.

References:
PMID 16678169, PMID 21173190, PMID 22409430, PMID 18238778, PMID 16460752, PMID 24549054, PMID 7772607, PMID 14702039, PMID 17974005